Galactose metabolism in Ligilactobacillus aviarius
Subsystem of Lactobacillus aviarius strain UMNLAv8 (Tjmoutinho/Lactobacillus), a genome-scale metabolic model of Ligilactobacillus aviarius. It holds 12 reactions and 13 genes.
The model file names no subsystems; reactions are grouped by the subsystem or pathway that their identifiers have in BiGG, VMH, KEGG or MetaCyc, so a group may be only a fragment of its pathway.

1. UTP:D-Tagatose 6-phosphate 1-phosphotransferase (rxn02316_c), EC 2.7.1.11
   UTP + D-Tagatose 6-phosphate ⇌ UDP + H+ + D-Tagatose 1,6-biphosphate  (cytosol)
   Genes: 1606__SBML_DOT9SBML_DOT__peg_._227 or 1606__SBML_DOT9SBML_DOT__peg_._29

2. CTP:D-Tagatose 6-phosphate 1-phosphotransferase (rxn02315_c), EC 2.7.1.11
   CTP + D-Tagatose 6-phosphate ⇌ H+ + CDP + D-Tagatose 1,6-biphosphate  (cytosol)
   Genes: 1606__SBML_DOT9SBML_DOT__peg_._227 or 1606__SBML_DOT9SBML_DOT__peg_._29

3. ATP:D-tagatose-6-phosphate 1-phosphotransferase (rxn02314_c), EC 2.7.1.11, 2.7.1.144, 2.7.1.56
   ATP + D-Tagatose 6-phosphate ⇌ ADP + H+ + D-Tagatose 1,6-biphosphate  (cytosol)
   Genes: 1606__SBML_DOT9SBML_DOT__peg_._22 or 1606__SBML_DOT9SBML_DOT__peg_._364 or (1606__SBML_DOT9SBML_DOT__peg_._227 or 1606__SBML_DOT9SBML_DOT__peg_._29) or 1606__SBML_DOT9SBML_DOT__peg_._1486

4. ITP:D-Tagatose 6-phosphate 1-phosphotransferase (rxn02317_c), EC 2.7.1.11
   ITP + D-Tagatose 6-phosphate ⇌ H+ + IDP + D-Tagatose 1,6-biphosphate  (cytosol)
   Genes: 1606__SBML_DOT9SBML_DOT__peg_._227 or 1606__SBML_DOT9SBML_DOT__peg_._29

5. UDPglucose 4-epimerase (rxn00214_c), EC 5.1.3.2
   UDP-glucose ⇌ UDP-galactose  (cytosol)
   Genes: 1606__SBML_DOT9SBML_DOT__peg_._139 or 1606__SBML_DOT9SBML_DOT__peg_._1417 or 1606__SBML_DOT9SBML_DOT__peg_._1488 or 1606__SBML_DOT9SBML_DOT__peg_._1506 or 1606__SBML_DOT9SBML_DOT__peg_._1508

6. UDP-D-galactopyranose furanomutase (rxn00358_c), EC 5.4.99.9
   UDP-galactose ⇌ UDP-D-galacto-1,4-furanose  (cytosol)
   Genes: 1606__SBML_DOT9SBML_DOT__peg_._1553

7. UTP:alpha-D-galactose-1-phosphate uridylyltransferase (rxn00355_c), EC 2.7.7.10
   UTP + D-Galactose 1-phosphate ⇌ PPi + UDP-galactose  (cytosol)
   Genes: 1606__SBML_DOT9SBML_DOT__peg_._1485

8. a-galactosidase (stachyose) (rxn02596_c), EC 3.2.1.22
   H2O + Stachyose → Galactose + Melitose  (cytosol)
   Genes: 1606__SBML_DOT9SBML_DOT__peg_._1484

9. melibiose galactohydrolase (rxn00817_c), EC 3.2.1.22
   H2O + Melibiose ⇌ D-Glucose + Galactose  (cytosol)
   Genes: 1606__SBML_DOT9SBML_DOT__peg_._1484

10. ATP:D-galactose 1-phosphotransferase (rxn00808_c), EC 2.7.1.6
   ATP + Galactose ⇌ ADP + H+ + D-Galactose 1-phosphate  (cytosol)
   Genes: 1606__SBML_DOT9SBML_DOT__peg_._1486

11. Raffinose galactohydrolase (rxn00818_c), EC 3.2.1.22
   H2O + Melitose → Sucrose + Galactose  (cytosol)
   Genes: 1606__SBML_DOT9SBML_DOT__peg_._1484

12. rxn03838 (rxn03838_c), EC 3.2.1.22
   H2O + Manninotriose → Galactose + Melibiose  (cytosol)
   Genes: 1606__SBML_DOT9SBML_DOT__peg_._1484

Genes: 1606__SBML_DOT9SBML_DOT__peg_._227, 1606__SBML_DOT9SBML_DOT__peg_._29, 1606__SBML_DOT9SBML_DOT__peg_._22, 1606__SBML_DOT9SBML_DOT__peg_._364, 1606__SBML_DOT9SBML_DOT__peg_._1486, 1606__SBML_DOT9SBML_DOT__peg_._139, 1606__SBML_DOT9SBML_DOT__peg_._1417, 1606__SBML_DOT9SBML_DOT__peg_._1488, 1606__SBML_DOT9SBML_DOT__peg_._1506, 1606__SBML_DOT9SBML_DOT__peg_._1508, 1606__SBML_DOT9SBML_DOT__peg_._1553, 1606__SBML_DOT9SBML_DOT__peg_._1484, 1606__SBML_DOT9SBML_DOT__peg_._1485